lipid IVA biosynthesis in an organism or community that the file does not name
Subsystem of 382_genome (pavan-kumar-s/community_modelling), a genome-scale metabolic model of an organism or community that the file does not name. It holds 6 reactions and 6 genes.

- UDP-N-acetylglucosamine + HMA -> UDP-3-O-(beta-hydroxymyristoyl)-N-acetylglucosamine + ACP in the cytosol. (R)-3-Hydroxytetradecanoly-[acyl-carrier-protein]:UDP-N-acetyl-glucosamine 3-O-(3-hydroxytetradecanoyl)transferase (EC 2.3.1.129), encoded by NODE_1_3491990_3492775.
- H2O + UDP-3-O-(beta-hydroxymyristoyl)-N-acetylglucosamine <-> Acetate + UDP-3-O-(beta-hydroxymyristoyl)-D-glucosamine in the cytosol. UDP-3-O-[(3R)-3-hydroxymyristoyl]-N-acetylglucosamine amidohydrolase (EC 3.5.1.108), encoded by NODE_1_3393423_3394334.
- UDP-3-O-(beta-hydroxymyristoyl)-D-glucosamine + HMA -> H+ + UDP-2,3-bis(3-hydroxytetradecanoyl)glucosamine + ACP in the cytosol. (3R)-3-hydroxymyristoyl-[acyl-carrier protein]:UDP-3-O-[(3R)-3-hydroxymyristoyl]-alpha-D-glucosamine N-acetyltransferase (EC 2.3.1.191), encoded by NODE_1_3490407_3491411.
- H2O + UDP-2,3-bis(3-hydroxytetradecanoyl)glucosamine -> 2 H+ + UMP + Lipid X in the cytosol. UDP-2,3-bis[(3R)-3-hydroxymyristoyl]-alpha-D-glucosamine 2,3-bis[(3R)-3-hydroxymyristoyl]-beta-D-glucosaminyl 1-phosphate phosphohydrolase (EC 3.6.1.54), encoded by NODE_1_3838845_3838126.
- UDP-2,3-bis(3-hydroxytetradecanoyl)glucosamine + Lipid X <-> UDP + Lipid A disaccharide in the cytosol. UDP-2,3-bis(3-hydroxytetradecanoyl)glucosamine:2,3-bis-(3-hydroxytetradecanoyl)-alpha-D-glucosaminyl-1-phosphate 2,3-bis(3-hydroxytetradecanoyl)-glucosaminyltransferase (EC 2.4.1.182), encoded by NODE_1_3492775_3493872.
- ATP + Lipid A disaccharide -> H+ + ADP + Lipid IV(A) in the cytosol. ATP:2,3,2',3'-tetrakis(3-hydroxytetradecanoyl)-D-glucosaminyl-beta-D-1,6-glucosaminyl-alpha-phosphate 4-O'-phosphotransferase (EC 2.7.1.130), encoded by NODE_2_61319_62215.